Cardiolipin Biosynthesis CL(i-12:0/a-17:0/a-15:0/18:2(9Z,11Z)) (SMP0050127, PW051035)

Organism: Homo sapiens
Category: Disease

Summary:
Cardiolipin (CL) is an important component of the inner mitochondrial membrane where it constitutes about 20% of the total lipid composition. It is essential for the optimal function of numerous enzymes that are involved in mitochondrial energy metabolism. (Wikipedia) Cardiolipin biosynthesis occurs mainly in the mitochondria, but there also exists an alternative synthesis route for CDP-diacylglycerol that takes place in the endoplasmic reticulum. This second route may supplement this pathway. All membrane-localized enzymes are coloured dark green in the image. First, dihydroxyacetone phosphate (or glycerone phosphate) from glycolysis is used by the cytosolic enzyme glycerol-3-phosphate dehydrogenase [NAD(+)] to synthesize sn-glycerol 3-phosphate. Second, the mitochondrial outer membrane enzyme glycerol-3-phosphate acyltransferase esterifies an acyl-group to the sn-1 position of sn-glycerol 3-phosphate to form 1-acyl-sn-glycerol 3-phosphate (lysophosphatidic acid or LPA). Third, the enzyme 1-acyl-sn-glycerol-3-phosphate acyltransferase converts LPA into phosphatidic acid (PA or 1,2-diacyl-sn-glycerol 3-phosphate) by esterifying an acyl-group to the sn-2 position of the glycerol backbone. PA is then transferred to the inner mitochondrial membrane to continue cardiolipin synthesis. Fourth, magnesium-dependent phosphatidate cytidylyltransferase catalyzes the conversion of PA into CDP-diacylglycerol. Fifth, CDP-diacylglycerol--glycerol-3-phosphate 3-phosphatidyltransferase synthesizes phosphatidylglycerophosphate (PGP). Sixth, phosphatidylglycerophosphatase and protein-tyrosine phosphatase dephosphorylates PGP to form phosphatidylglycerol (PG). Last, cardiolipin synthase catalyzes the synthesis of cardiolipin by transferring a phosphatidyl group from a second CDP-diacylglycerol to PG. It requires a divalent metal cation cofactor. Newly synthesized cardiolipins undergo remodeling, a process carried out by the enzyme tafazzin. A mutated tafazzin gene disrupts this post-synthetic remodeling and causes Barth syndrome (BTHS), an X-linked human disease (PMID: 16973164). BTHS patients seem to lack acyl specificity and consequently, many potential cardiolipin species can exist (PMID: 16226238).

Proteins:
Phosphatidate cytidylyltransferase 2 (CDS2, O95674); Cardiolipin synthase (CRLS1, Q9UJA2); CDP-diacylglycerol--glycerol-3-phosphate 3-phosphatidyltransferase, mitochondrial (PGS1, Q32NB8); Glycerol-3-phosphate acyltransferase 1, mitochondrial (GPAM, Q9HCL2); Glycerol-3-phosphate dehydrogenase [NAD(+)], cytoplasmic (GPD1, P21695); Phosphatidylglycerophosphatase and protein-tyrosine phosphatase 1 (PTPMT1, Q8WUK0); 1-acyl-sn-glycerol-3-phosphate acyltransferase epsilon (AGPAT5, Q9NUQ2)

Metabolites:
Anteisoheptadecanoyl-CoA; CDP-DG(a-15:0/18:2(9Z,11Z)); CDP-DG(i-12:0/a-17:0); CL(i-12:0/a-17:0/a-15:0/18:2(9Z,11Z)); Coenzyme A; Cytidine monophosphate; Cytidine triphosphate; Dihydroxyacetone phosphate; Glycerol 3-phosphate; Hydrogen Ion; Isododecanoyl-CoA; LPA(i-12:0/0:0); NAD; NADH; PA(i-12:0/a-17:0); PG(i-12:0/a-17:0); PGP(i-12:0/a-17:0); Phosphate; Pyrophosphate; Water

Reactions and transport:
1. NADH + Dihydroxyacetone phosphate + Hydrogen Ion => NAD + Glycerol 3-phosphate; catalysed by Glycerol-3-phosphate dehydrogenase [NAD(+)], cytoplasmic (GPD1)
2. Isododecanoyl-CoA + Glycerol 3-phosphate => Coenzyme A + LPA(i-12:0/0:0); catalysed by Glycerol-3-phosphate acyltransferase 1, mitochondrial (GPAM)
3. LPA(i-12:0/0:0) + Anteisoheptadecanoyl-CoA => Coenzyme A + PA(i-12:0/a-17:0); catalysed by 1-acyl-sn-glycerol-3-phosphate acyltransferase epsilon (AGPAT5)
4. Cytidine triphosphate + PA(i-12:0/a-17:0) => CDP-DG(i-12:0/a-17:0) + Pyrophosphate; catalysed by Phosphatidate cytidylyltransferase 2 (CDS2); EC 2.7.7.41
5. CDP-DG(i-12:0/a-17:0) + Glycerol 3-phosphate => Cytidine monophosphate + PGP(i-12:0/a-17:0); catalysed by CDP-diacylglycerol--glycerol-3-phosphate 3-phosphatidyltransferase, mitochondrial (PGS1); EC 2.7.8.5
6. Water + PGP(i-12:0/a-17:0) => Phosphate + PG(i-12:0/a-17:0); catalysed by Phosphatidylglycerophosphatase and protein-tyrosine phosphatase 1 (PTPMT1)
7. CDP-DG(a-15:0/18:2(9Z,11Z)) + PG(i-12:0/a-17:0) => Cytidine monophosphate + CL(i-12:0/a-17:0/a-15:0/18:2(9Z,11Z)); catalysed by Cardiolipin synthase (CRLS1)

Linked pathways:
Glycolysis via Dihydroxyacetone phosphate

References:
PMID 16678169, PMID 21173190, PMID 22409430, PMID 18238778, PMID 16460752, PMID 24549054, PMID 7772607, PMID 14702039, PMID 17974005